Tyrosine metabolism in Staphylococcus aureus subsp aureus CIG1233
Subsystem of AGORA2 Staphylococcus aureus subsp aureus CIG1233, a genome-scale metabolic model of Staphylococcus aureus subsp aureus CIG1233, version 2.01. It holds 3 reactions and 4 genes.

1. prephenate dehydrogenase (PPND), EC 1.3.1.12
   NAD+ + Prephenate -> 3-(4-hydroxyphenyl)pyruvate + CO2 + NADH  (cytosol)
   Genes: 931447.3.1929_15.peg

2. Tyrosine Transaminase (TYRTA), EC 2.6.1.1, 2.6.1.5, 2.6.1.57, 2.6.1.9
   2-Oxoglutarate + L-tyrosine <-> 3-(4-hydroxyphenyl)pyruvate + L-glutamate  (cytosol)
   Genes: 931447.3.1341_17.peg or 931447.3.2648_21.peg

3. PrephenateNADP+ oxidoreductase(decarboxylating) (PPND2), EC 1.3.1.13
   NADP+ + Prephenate -> 3-(4-hydroxyphenyl)pyruvate + CO2 + NADPH  (cytosol)
   Genes: DH53_RS13695